Pathway: Chloroalkane and chloroalkene degradation - Clostridium botulinum A ATCC 19397
KEGG pathway cba00625
Organism: Clostridium botulinum A ATCC 19397 (Prokaryotes > Bacteria > Clostridia > Clostridium)
Derived from the reference map by orthology, which does not show that the pathway is active here.
Class: Metabolism > Xenobiotics biodegradation and metabolism

## Reactions
  Chloroacetaldehyde => Chloroacetic acid. Chloroacetaldehyde + NAD+ + H2O <=> Chloroacetic acid + NADH + H+ (R05286, EC 1.2.1.3). Catalysed by aldehyde dehydrogenase (NAD+): CLB_1139.
  Chloroacetic acid => Glycolate. Chloroacetic acid + H2O <=> Glycolate + Hydrochloric acid (R05287, EC 3.8.1.2). Catalysed by 2-haloacid dehalogenase: CLB_1063.
  trans-3-Chloro-2-propene-1-ol => trans-3-Chloroallyl aldehyde. trans-3-Chloro-2-propene-1-ol + NAD+ <=> trans-3-Chloroallyl aldehyde + NADH + H+ (R05233, EC 1.1.1.1). Catalysed by acetaldehyde dehydrogenase / alcohol dehydrogenase: adhE (CLB_0388).
  trans-3-Chloroallyl aldehyde => trans-3-Chloroacrylic acid. trans-3-Chloroallyl aldehyde + H2O <=> trans-3-Chloroacrylic acid + 2 H+ (R05237, EC 1.2.1.3). Catalysed by aldehyde dehydrogenase (NAD+): CLB_1139.
  cis-3-Chloro-2-propene-1-ol => cis-3-Chloroallyl aldehyde. cis-3-Chloro-2-propene-1-ol + NAD+ <=> cis-3-Chloroallyl aldehyde + NADH + H+ (R05234, EC 1.1.1.1). Catalysed by acetaldehyde dehydrogenase / alcohol dehydrogenase: adhE.
  cis-3-Chloroallyl aldehyde => cis-3-Chloroacrylic acid. cis-3-Chloroallyl aldehyde + H2O <=> cis-3-Chloroacrylic acid + 2 H+ (R05238, EC 1.2.1.3). Catalysed by aldehyde dehydrogenase (NAD+): CLB_1139.
  Acetylene => Ethylene. Acetylene + Reduced ferredoxin + 2 H+ + ATP + H2O <=> Ethylene + Oxidized ferredoxin + ADP + Orthophosphate (R05496, EC 1.18.6.1). Catalysed by nitrogenase iron protein NifH: nifH (CLB_0729).
